Reactions with no subsystem in Zea mays (part 4 of 24)
Subsystem of corn_fba (LucianaMartins26/DielModels), a genome-scale metabolic model of Zea mays. It holds 2791 reactions and 3047 genes.

296. Total Biomass Reaction (Biomass_Total)
   0.5 |L-1-phosphatidyl-inositols| [biomass] Day [biomass Day] + 0.5 L-glutamine (GLN) [biomass] Day [biomass Day] + 0.5 dihydrosphingosine (CPD-13612) [biomass] Day [biomass Day] + 0.5 L-histidine (HIS) [biomass] Day [biomass Day] + 0.5 Homogalacturonan-monomer-equivalent [biomass] Day [biomass Day] + 0.5 L-tryptophan (TRP) [biomass] Day [biomass Day] + 0.5 oleate (OLEATE-CPD) [biomass] Day [biomass Day] + 0.5 L-1-PHOSPHATIDYL-ETHANOLAMINE [biomass] Day [biomass Day] + 0.5 L-isoleucine (ILE) [biomass] Day [biomass Day] + 0.5 L-lysine (LYS) [biomass] Day [biomass Day] + 0.5 Xyloglucan-monomer-equivalent [biomass] Day [biomass Day] + 0.5 SULFOQUINOVOSYLDIACYLGLYCEROL [biomass] Day [biomass Day] + 0.5 L-proline (PRO) [biomass] Day [biomass Day] + 0.5 RNA_base_equivalent [biomass] Day [biomass Day] + 0.5 L-methionine (MET) [biomass] Day [biomass Day] + 0.485 nucleic_acids [fixed_biomass] Day [fixed_biomass Day] + 0.3 hemicellulose [fixed_biomass] Day [fixed_biomass Day] + 0.475 organic_acids [fixed_biomass] Day [fixed_biomass Day] + 0.5 coniferyl alcohol (CONIFERYL-ALCOHOL) [biomass] Day [biomass Day] + 0.5 1-4-alpha-D-Glucan_monomer_equivalent_chloroplast [biomass] Day [biomass Day] + 0.5 Xylogalacturonan-monomer-equivalent [biomass] Day [biomass Day] + 0.5 L-phenylalanine (PHE) [biomass] Day [biomass Day] + 0.5 octadecenedioate (OCTADEC-9-ENE-118-DIOIC-ACID) [biomass] Day [biomass Day] + 0.5 |Galactosyl-galactosyl-diacyl-glycerols| [biomass] Day [biomass Day] + 0.5 CELLULOSE_monomer_equivalent [biomass] Day [biomass Day] + 0.5 L-ascorbate (ASCORBATE) [biomass] Day [biomass Day] + 0.5 1-4-beta-D-xylan-monomer-equivalent [biomass] Day [biomass Day] + 0.5 chlorophyll b (CHLOROPHYLL-B) [biomass] Day [biomass Day] + 0.46 lignin [fixed_biomass] Day [fixed_biomass Day] + 0.385 nitrogenous [fixed_biomass] Day [fixed_biomass Day] + 0.4875 fatty_acids [fixed_biomass] Day [fixed_biomass Day] + 0.2175 carbohydrates [fixed_biomass] Day [fixed_biomass Day] + 0.5 L-ASPARTATE [biomass] Day [biomass Day] + 0.5 N-feruloyltyramine (CPD-440) [biomass] Day [biomass Day] + 0.5 1-3-beta-D-glucan-monomer-equivalent [biomass] Day [biomass Day] + 0.45 free_aa [fixed_biomass] Day [fixed_biomass Day] + 0.065 protein [fixed_biomass] Day [fixed_biomass Day] + 15 phosphate (|Pi|) Day [cytoplasm Day] + 15 ADP Day [cytoplasm Day] + 15 H+ (PROTON) Day [cytoplasm Day] + 0.5 Glucomannan-monomer-equivalent [biomass] Day [biomass Day] + 0.5 L-cysteine (CYS) [biomass] Day [biomass Day] + 0.5 4-coumaryl alcohol (COUMARYL-ALCOHOL) [biomass] Day [biomass Day] + 0.5 amylopectin_monomer_equivalent_chloroplast [biomass] Day [biomass Day] + 0.5 L-arginine (ARG) [biomass] Day [biomass Day] + 0.5 L-serine (SER) [biomass] Day [biomass Day] + 0.5 L-valine (VAL) [biomass] Day [biomass Day] + 0.5 L-alanine (L-ALPHA-ALANINE) [biomass] Day [biomass Day] + 0.5 L-leucine (LEU) [biomass] Day [biomass Day] + 0.5 SUCROSE [biomass] Day [biomass Day] + 0.5 L-tyrosine (TYR) [biomass] Day [biomass Day] + 0.5 linoleate (LINOLEIC_ACID) [biomass] Day [biomass Day] + 0.5 DNA_base_equivalent [biomass] Day [biomass Day] + 0.5 4-hydroxysphinganine (PHYTOSPINGOSINE) [biomass] Day [biomass Day] + 0.5 L-1-PHOSPHATIDYL-GLYCEROL [biomass] Day [biomass Day] + 0.5 L-glutamate (GLT) [biomass] Day [biomass Day] + 0.5 L-threonine (THR) [biomass] Day [biomass Day] + 0.5 Arabinoxylan-monomer-equivalent [biomass] Day [biomass Day] + 0.5 PALMITATE [biomass] Day [biomass Day] + 0.5 chlorophyll a (CHLOROPHYLL-A) [biomass] Day [biomass Day] + 0.5 stearate (STEARIC_ACID) [biomass] Day [biomass Day] + 0.5 alpha-linolenate (LINOLENIC_ACID) [biomass] Day [biomass Day] + 0.5 Glucuronoxylan-monomer-equivalent [biomass] Day [biomass Day] + 0.5 glycine (GLY) [biomass] Day [biomass Day] + 0.5 sphinganine 1-phosphate (CPD-649) [biomass] Day [biomass Day] + 0.5 SINAPYL-ALCOHOL [biomass] Day [biomass Day] + 0.5 L-asparagine (ASN) [biomass] Day [biomass Day] + 0.5 PHOSPHATIDYLCHOLINE [biomass] Day [biomass Day] + 0.5 |D-Galactosyl-12-diacyl-glycerols| [biomass] Day [biomass Day] + 0.5 |L-1-phosphatidyl-inositols| [biomass] Night [biomass Night] + 0.5 L-glutamine (GLN) [biomass] Night [biomass Night] + 0.5 dihydrosphingosine (CPD-13612) [biomass] Night [biomass Night] + 0.5 L-histidine (HIS) [biomass] Night [biomass Night] + 0.5 Homogalacturonan-monomer-equivalent [biomass] Night [biomass Night] + 0.5 L-tryptophan (TRP) [biomass] Night [biomass Night] + 0.5 oleate (OLEATE-CPD) [biomass] Night [biomass Night] + 0.5 L-1-PHOSPHATIDYL-ETHANOLAMINE [biomass] Night [biomass Night] + 0.5 L-isoleucine (ILE) [biomass] Night [biomass Night] + 0.5 L-lysine (LYS) [biomass] Night [biomass Night] + 0.5 Xyloglucan-monomer-equivalent [biomass] Night [biomass Night] + 0.5 SULFOQUINOVOSYLDIACYLGLYCEROL [biomass] Night [biomass Night] + 0.5 L-proline (PRO) [biomass] Night [biomass Night] + 0.5 RNA_base_equivalent [biomass] Night [biomass Night] + 0.5 L-methionine (MET) [biomass] Night [biomass Night] + 0.485 nucleic_acids [fixed_biomass] Night [fixed_biomass Night] + 0.3 hemicellulose [fixed_biomass] Night [fixed_biomass Night] + 0.475 organic_acids [fixed_biomass] Night [fixed_biomass Night] + 0.5 coniferyl alcohol (CONIFERYL-ALCOHOL) [biomass] Night [biomass Night] + 0.5 1-4-alpha-D-Glucan_monomer_equivalent_chloroplast [biomass] Night [biomass Night] + 0.5 Xylogalacturonan-monomer-equivalent [biomass] Night [biomass Night] + 0.5 L-phenylalanine (PHE) [biomass] Night [biomass Night] + 0.5 octadecenedioate (OCTADEC-9-ENE-118-DIOIC-ACID) [biomass] Night [biomass Night] + 0.5 |Galactosyl-galactosyl-diacyl-glycerols| [biomass] Night [biomass Night] + 0.5 CELLULOSE_monomer_equivalent [biomass] Night [biomass Night] + 0.5 L-ascorbate (ASCORBATE) [biomass] Night [biomass Night] + 0.5 1-4-beta-D-xylan-monomer-equivalent [biomass] Night [biomass Night] + 0.5 chlorophyll b (CHLOROPHYLL-B) [biomass] Night [biomass Night] + 0.46 lignin [fixed_biomass] Night [fixed_biomass Night] + 0.385 nitrogenous [fixed_biomass] Night [fixed_biomass Night] + 0.4875 fatty_acids [fixed_biomass] Night [fixed_biomass Night] + 0.2175 carbohydrates [fixed_biomass] Night [fixed_biomass Night] + 0.5 L-ASPARTATE [biomass] Night [biomass Night] + 0.5 N-feruloyltyramine (CPD-440) [biomass] Night [biomass Night] + 0.5 1-3-beta-D-glucan-monomer-equivalent [biomass] Night [biomass Night] + 0.45 free_aa [fixed_biomass] Night [fixed_biomass Night] + 0.065 protein [fixed_biomass] Night [fixed_biomass Night] + 15 phosphate (|Pi|) Night [cytoplasm Night] + 15 ADP Night [cytoplasm Night] + 15 H+ (PROTON) Night [cytoplasm Night] + 0.5 Glucomannan-monomer-equivalent [biomass] Night [biomass Night] + 0.5 L-cysteine (CYS) [biomass] Night [biomass Night] + 0.5 4-coumaryl alcohol (COUMARYL-ALCOHOL) [biomass] Night [biomass Night] + 0.5 amylopectin_monomer_equivalent_chloroplast [biomass] Night [biomass Night] + 0.5 L-arginine (ARG) [biomass] Night [biomass Night] + 0.5 L-serine (SER) [biomass] Night [biomass Night] + 0.5 L-valine (VAL) [biomass] Night [biomass Night] + 0.5 L-alanine (L-ALPHA-ALANINE) [biomass] Night [biomass Night] + 0.5 L-leucine (LEU) [biomass] Night [biomass Night] + 0.5 SUCROSE [biomass] Night [biomass Night] + 0.5 L-tyrosine (TYR) [biomass] Night [biomass Night] + 0.5 linoleate (LINOLEIC_ACID) [biomass] Night [biomass Night] + 0.5 DNA_base_equivalent [biomass] Night [biomass Night] + 0.5 4-hydroxysphinganine (PHYTOSPINGOSINE) [biomass] Night [biomass Night] + 0.5 L-1-PHOSPHATIDYL-GLYCEROL [biomass] Night [biomass Night] + 0.5 L-glutamate (GLT) [biomass] Night [biomass Night] + 0.5 L-threonine (THR) [biomass] Night [biomass Night] + 0.5 Arabinoxylan-monomer-equivalent [biomass] Night [biomass Night] + 0.5 PALMITATE [biomass] Night [biomass Night] + 0.5 chlorophyll a (CHLOROPHYLL-A) [biomass] Night [biomass Night] + 0.5 stearate (STEARIC_ACID) [biomass] Night [biomass Night] + 0.5 alpha-linolenate (LINOLENIC_ACID) [biomass] Night [biomass Night] + 0.5 Glucuronoxylan-monomer-equivalent [biomass] Night [biomass Night] + 0.5 glycine (GLY) [biomass] Night [biomass Night] + 0.5 sphinganine 1-phosphate (CPD-649) [biomass] Night [biomass Night] + 0.5 SINAPYL-ALCOHOL [biomass] Night [biomass Night] + 0.5 L-asparagine (ASN) [biomass] Night [biomass Night] + 0.5 PHOSPHATIDYLCHOLINE [biomass] Night [biomass Night] + 0.5 |D-Galactosyl-12-diacyl-glycerols| [biomass] Night [biomass Night] → 0.5 |L-1-phosphatidyl-inositols| Day [cytoplasm Day] + 0.5 L-glutamine (GLN) Day [cytoplasm Day] + 0.5 dihydrosphingosine (CPD-13612) Day [cytoplasm Day] + 0.72475 L-histidine (HIS) Day [cytoplasm Day] + 0.5 Homogalacturonan-monomer-equivalent Day [cytoplasm Day] + 0.638045 L-tryptophan (TRP) Day [cytoplasm Day] + 0.581 oleate (OLEATE-CPD) Day [cytoplasm Day] + 0.5 L-1-PHOSPHATIDYL-ETHANOLAMINE Day [cytoplasm Day] + 0.9445 L-isoleucine (ILE) Day [cytoplasm Day] + 0.690029 L-lysine (LYS) Day [cytoplasm Day] + 0.5 Xyloglucan-monomer-equivalent Day [cytoplasm Day] + 0.5 SULFOQUINOVOSYLDIACYLGLYCEROL Day [cytoplasm Day] + 1.1225 L-proline (PRO) Day [cytoplasm Day] + 0.5 RNA_base_equivalent Day [cytoplasm Day] + 0.748 L-methionine (MET) Day [cytoplasm Day] + 0.1295 dTTP (TTP) Day [cytoplasm Day] + 0.1295 CTP Day [cytoplasm Day] + 0.1235 DGTP Day [cytoplasm Day] + 0.1275 DATP Day [cytoplasm Day] + 0.1195 GTP Day [cytoplasm Day] + 0.129 UTP Day [cytoplasm Day] + 15.1235 ATP Day [cytoplasm Day] + 0.134 DCTP Day [cytoplasm Day] + 1.627 polysaccharide_glucose_unit Day [cytoplasm Day] + 0.2125 polysaccharide_galacturonate_unit Day [cytoplasm Day] + 0.274 polysaccharide_arabinose_unit Day [cytoplasm Day] + 0.1505 polysaccharide_mannose_unit Day [cytoplasm Day] + 0.624 polysaccharide_xylose_unit Day [cytoplasm Day] + 0.083 polysaccharide_glucuronate_unit Day [cytoplasm Day] + 0.072 polysaccharide_galactose_unit Day [cytoplasm Day] + 0.862 CIS-ACONITATE Day [cytoplasm Day] + 0.7575 oxaloacetate (OXALACETIC_ACID) Day [cytoplasm Day] + 0.278 OXALATE Day [cytoplasm Day] + 0.338 glyoxylate (GLYOX) Day [cytoplasm Day] + 0.781 citrate (CIT) Day [cytoplasm Day] + 0.373 (S)-malate (MAL) Day [cytoplasm Day] + 1.4255 coniferyl alcohol (CONIFERYL-ALCOHOL) Day [cytoplasm Day] + 0.5 1-4-alpha-D-Glucan_monomer_equivalent [chloroplast] Day [chloroplast Day] + 0.5 Xylogalacturonan-monomer-equivalent Day [cytoplasm Day] + 0.8255 L-phenylalanine (PHE) Day [cytoplasm Day] + 0.5 octadecenedioate (OCTADEC-9-ENE-118-DIOIC-ACID) Day [cytoplasm Day] + 0.5 |Galactosyl-galactosyl-diacyl-glycerols| Day [cytoplasm Day] + 1.61 CELLULOSE_monomer_equivalent Day [cytoplasm Day] + 0.5 L-ascorbate (ASCORBATE) Day [cytoplasm Day] + 0.5 1-4-beta-D-xylan-monomer-equivalent Day [cytoplasm Day] + 0.5 chlorophyll b (CHLOROPHYLL-B) Day [cytoplasm Day] + 1.6105 4-coumaryl alcohol (COUMARYL-ALCOHOL) Day [cytoplasm Day] + 1.2935 SINAPYL-ALCOHOL Day [cytoplasm Day] + 0.916 L-ASPARTATE Day [cytoplasm Day] + 0.5 N-feruloyltyramine (CPD-440) Day [cytoplasm Day] + 0.5 1-3-beta-D-glucan-monomer-equivalent Day [cytoplasm Day] + 0.028 beta-D-galactose (GALACTOSE) Day [cytoplasm Day] + 0.139 beta-D-glucose (GLC) Day [cytoplasm Day] + 0.0335 RIBOSE Day [cytoplasm Day] + 0.573 SUCROSE Day [cytoplasm Day] + 0.0555 FRU Day [cytoplasm Day] + 0.0195 D-mannose 6-phosphate (MANNOSE-6P) Day [cytoplasm Day] + 15 H2O (WATER) Day [cytoplasm Day] + 0.5 Glucomannan-monomer-equivalent Day [cytoplasm Day] + 0.63115 L-cysteine (CYS) Day [cytoplasm Day] + 0.5 amylopectin_monomer_equivalent [chloroplast] Day [chloroplast Day] + 0.70745 L-arginine (ARG) Day [cytoplasm Day] + 1.0705 L-serine (SER) Day [cytoplasm Day] + 0.8625 L-valine (VAL) Day [cytoplasm Day] + 1.387 L-alanine (L-ALPHA-ALANINE) Day [cytoplasm Day] + 1.467 L-leucine (LEU) Day [cytoplasm Day] + 0.7755 L-tyrosine (TYR) Day [cytoplasm Day] + 0.7425 linoleate (LINOLEIC_ACID) Day [cytoplasm Day] + 0.5 DNA_base_equivalent Day [cytoplasm Day] + 0.5 4-hydroxysphinganine (PHYTOSPINGOSINE) Day [cytoplasm Day] + 0.5 L-1-PHOSPHATIDYL-GLYCEROL Day [cytoplasm Day] + 1.454 L-glutamate (GLT) Day [cytoplasm Day] + 0.821 L-threonine (THR) Day [cytoplasm Day] + 0.5 Arabinoxylan-monomer-equivalent Day [cytoplasm Day] + 0.691 PALMITATE Day [cytoplasm Day] + 0.5 chlorophyll a (CHLOROPHYLL-A) Day [cytoplasm Day] + 0.52 stearate (STEARIC_ACID) Day [cytoplasm Day] + 1.686 alpha-linolenate (LINOLENIC_ACID) Day [cytoplasm Day] + 0.5 Glucuronoxylan-monomer-equivalent Day [cytoplasm Day] + 0.89225 glycine (GLY) Day [cytoplasm Day] + 0.5 sphinganine 1-phosphate (CPD-649) Day [cytoplasm Day] + 0.5 L-asparagine (ASN) Day [cytoplasm Day] + 0.103 palmitoleate (CPD-9245) Day [cytoplasm Day] + 0.5 PHOSPHATIDYLCHOLINE Day [cytoplasm Day] + 0.5 |D-Galactosyl-12-diacyl-glycerols| Day [cytoplasm Day] + 0.5 |L-1-phosphatidyl-inositols| Night [cytoplasm Night] + 0.5 L-glutamine (GLN) Night [cytoplasm Night] + 0.5 dihydrosphingosine (CPD-13612) Night [cytoplasm Night] + 0.72475 L-histidine (HIS) Night [cytoplasm Night] + 0.5 Homogalacturonan-monomer-equivalent Night [cytoplasm Night] + 0.638045 L-tryptophan (TRP) Night [cytoplasm Night] + 0.581 oleate (OLEATE-CPD) Night [cytoplasm Night] + 0.5 L-1-PHOSPHATIDYL-ETHANOLAMINE Night [cytoplasm Night] + 0.9445 L-isoleucine (ILE) Night [cytoplasm Night] + 0.690029 L-lysine (LYS) Night [cytoplasm Night] + 0.5 Xyloglucan-monomer-equivalent Night [cytoplasm Night] + 0.5 SULFOQUINOVOSYLDIACYLGLYCEROL Night [cytoplasm Night] + 1.1225 L-proline (PRO) Night [cytoplasm Night] + 0.5 RNA_base_equivalent Night [cytoplasm Night] + 0.748 L-methionine (MET) Night [cytoplasm Night] + 0.1295 dTTP (TTP) Night [cytoplasm Night] + 0.1295 CTP Night [cytoplasm Night] + 0.1235 DGTP Night [cytoplasm Night] + 0.1275 DATP Night [cytoplasm Night] + 0.1195 GTP Night [cytoplasm Night] + 0.129 UTP Night [cytoplasm Night] + 15.1235 ATP Night [cytoplasm Night] + 0.134 DCTP Night [cytoplasm Night] + 1.627 polysaccharide_glucose_unit Night [cytoplasm Night] + 0.2125 polysaccharide_galacturonate_unit Night [cytoplasm Night] + 0.274 polysaccharide_arabinose_unit Night [cytoplasm Night] + 0.1505 polysaccharide_mannose_unit Night [cytoplasm Night] + 0.624 polysaccharide_xylose_unit Night [cytoplasm Night] + 0.083 polysaccharide_glucuronate_unit Night [cytoplasm Night] + 0.072 polysaccharide_galactose_unit Night [cytoplasm Night] + 0.862 CIS-ACONITATE Night [cytoplasm Night] + 0.7575 oxaloacetate (OXALACETIC_ACID) Night [cytoplasm Night] + 0.278 OXALATE Night [cytoplasm Night] + 0.338 glyoxylate (GLYOX) Night [cytoplasm Night] + 0.781 citrate (CIT) Night [cytoplasm Night] + 0.373 (S)-malate (MAL) Night [cytoplasm Night] + 1.4255 coniferyl alcohol (CONIFERYL-ALCOHOL) Night [cytoplasm Night] + 0.5 1-4-alpha-D-Glucan_monomer_equivalent [chloroplast] Night [chloroplast Night] + 0.5 Xylogalacturonan-monomer-equivalent Night [cytoplasm Night] + 0.8255 L-phenylalanine (PHE) Night [cytoplasm Night] + 0.5 octadecenedioate (OCTADEC-9-ENE-118-DIOIC-ACID) Night [cytoplasm Night] + 0.5 |Galactosyl-galactosyl-diacyl-glycerols| Night [cytoplasm Night] + 1.61 CELLULOSE_monomer_equivalent Night [cytoplasm Night] + 0.5 L-ascorbate (ASCORBATE) Night [cytoplasm Night] + 0.5 1-4-beta-D-xylan-monomer-equivalent Night [cytoplasm Night] + 0.5 chlorophyll b (CHLOROPHYLL-B) Night [cytoplasm Night] + 1.6105 4-coumaryl alcohol (COUMARYL-ALCOHOL) Night [cytoplasm Night] + 1.2935 SINAPYL-ALCOHOL Night [cytoplasm Night] + 0.916 L-ASPARTATE Night [cytoplasm Night] + 0.5 N-feruloyltyramine (CPD-440) Night [cytoplasm Night] + 0.5 1-3-beta-D-glucan-monomer-equivalent Night [cytoplasm Night] + 0.028 beta-D-galactose (GALACTOSE) Night [cytoplasm Night] + 0.139 beta-D-glucose (GLC) Night [cytoplasm Night] + 0.0335 RIBOSE Night [cytoplasm Night] + 0.573 SUCROSE Night [cytoplasm Night] + 0.0555 FRU Night [cytoplasm Night] + 0.0195 D-mannose 6-phosphate (MANNOSE-6P) Night [cytoplasm Night] + 15 H2O (WATER) Night [cytoplasm Night] + 0.5 Glucomannan-monomer-equivalent Night [cytoplasm Night] + 0.63115 L-cysteine (CYS) Night [cytoplasm Night] + 0.5 amylopectin_monomer_equivalent [chloroplast] Night [chloroplast Night] + 0.70745 L-arginine (ARG) Night [cytoplasm Night] + 1.0705 L-serine (SER) Night [cytoplasm Night] + 0.8625 L-valine (VAL) Night [cytoplasm Night] + 1.387 L-alanine (L-ALPHA-ALANINE) Night [cytoplasm Night] + 1.467 L-leucine (LEU) Night [cytoplasm Night] + 0.7755 L-tyrosine (TYR) Night [cytoplasm Night] + 0.7425 linoleate (LINOLEIC_ACID) Night [cytoplasm Night] + 0.5 DNA_base_equivalent Night [cytoplasm Night] + 0.5 4-hydroxysphinganine (PHYTOSPINGOSINE) Night [cytoplasm Night] + 0.5 L-1-PHOSPHATIDYL-GLYCEROL Night [cytoplasm Night] + 1.454 L-glutamate (GLT) Night [cytoplasm Night] + 0.821 L-threonine (THR) Night [cytoplasm Night] + 0.5 Arabinoxylan-monomer-equivalent Night [cytoplasm Night] + 0.691 PALMITATE Night [cytoplasm Night] + 0.5 chlorophyll a (CHLOROPHYLL-A) Night [cytoplasm Night] + 0.52 stearate (STEARIC_ACID) Night [cytoplasm Night] + 1.686 alpha-linolenate (LINOLENIC_ACID) Night [cytoplasm Night] + 0.5 Glucuronoxylan-monomer-equivalent Night [cytoplasm Night] + 0.89225 glycine (GLY) Night [cytoplasm Night] + 0.5 sphinganine 1-phosphate (CPD-649) Night [cytoplasm Night] + 0.5 L-asparagine (ASN) Night [cytoplasm Night] + 0.103 palmitoleate (CPD-9245) Night [cytoplasm Night] + 0.5 PHOSPHATIDYLCHOLINE Night [cytoplasm Night] + 0.5 |D-Galactosyl-12-diacyl-glycerols| Night [cytoplasm Night]

297. AminoAcidSink (AminoAcidSink_Day)
   0.231 L-cysteine (CYS) Day [cytoplasm Day] + 0.358 L-histidine (HIS) Day [cytoplasm Day] + 0.529 L-serine (SER) Day [cytoplasm Day] + 0.475 L-valine (VAL) Day [cytoplasm Day] + 0.38 L-lysine (LYS) Day [cytoplasm Day] + 0.483 L-proline (PRO) Day [cytoplasm Day] + 0.624 L-alanine (L-ALPHA-ALANINE) Day [cytoplasm Day] + 0.467 L-threonine (THR) Day [cytoplasm Day] + 0.337 L-phenylalanine (PHE) Day [cytoplasm Day] + 0.74 glycine (GLY) Day [cytoplasm Day] + 0.424 L-isoleucine (ILE) Day [cytoplasm Day] + 0.424 L-leucine (LEU) Day [cytoplasm Day] + 0.319 L-arginine (ARG) Day [cytoplasm Day] + 0.272 L-tryptophan (TRP) Day [cytoplasm Day] + 0.418 L-ASPARTATE Day [cytoplasm Day] + 0.378 L-glutamate (GLT) Day [cytoplasm Day] + 0.307 L-tyrosine (TYR) Day [cytoplasm Day] + 0.373 L-methionine (MET) Day [cytoplasm Day] → free_aa [fixed_biomass] Day [fixed_biomass Day] Closed in the default model.

298. EC 4.1.1.19 (ARGDECARBOX-RXN) (ARGDECARBOX_RXN_Night)
   H+ (PROTON) Night + L-arginine (ARG) Night ⇌ agmatine (AGMATHINE) Night + CO2 (CARBON-DIOXIDE) Night  (cytoplasm Night)

299. EC 3.5.3.12 (AGMATINE-DEIMINASE-RXN) (AGMATINE_DEIMINASE_RXN_Night)
   agmatine (AGMATHINE) Night + H2O (WATER) Night ⇌ N-carbamoylputrescine (CPD-597) Night + AMMONIA Night + H+ (PROTON) Night  (cytoplasm Night)

300. EC 3.5.4.15 (GUANOSINE-DEAMINASE-RXN) (GUANOSINE_DEAMINASE_RXN_Night)
   GUANOSINE Night + H2O (WATER) Night ⇌ XANTHOSINE Night + AMMONIA Night  (cytoplasm Night)

301. EC 1.7.7.1 (FERREDOXIN--NITRITE-REDUCTASE-RXN) (FERREDOXIN__NITRITE_REDUCTASE_RXN_Night)
   NITRITE Night + 6 |Reduced-ferredoxins| Night + 7 H+ (PROTON) Night ⇌ 2 H2O (WATER) Night + AMMONIA Night + 6 |Oxidized-ferredoxins| Night  (cytoplasm Night)

302. EC 6.3.1.5 (NAD-SYNTH-NH3-RXN) (NAD_SYNTH_NH3_RXN_Night)
   nicotinate adenine dinucleotide (DEAMIDO-NAD) Night + AMMONIA Night + ATP Night ⇌ AMP Night + diphosphate (PPI) Night + NAD+ (NAD) Night  (cytoplasm Night)

303. EC 1.5.1.- (PYRROLINECARBDEHYDROG-RXN) (PYRROLINECARBDEHYDROG_RXN_Night)
   (S)-1-pyrroline-5-carboxylate (L-DELTA1-PYRROLINE_5-CARBOXYLATE) Night + NAD+ (NAD) Night + 2 H2O (WATER) Night ⇌ NADH Night + L-glutamate (GLT) Night + H+ (PROTON) Night  (cytoplasm Night)

304. EC 2.6.1.88 (R15-RXN-MET/2-KETOGLUTARATE//CPD-479/GLT.33.) (R15_RXN_MET_2_KETOGLUTARATE__CPD_479_GLT_33__Night)
   2-oxo-4-methylthiobutanoate (CPD-479) Night + L-glutamate (GLT) Night ⇌ L-methionine (MET) Night + 2-oxoglutarate (2-KETOGLUTARATE) Night  (cytoplasm Night)

305. EC 2.6.1.88 (R15-RXN-MET/PYRUVATE//CPD-479/L-ALPHA-ALANINE.38.) (R15_RXN_MET_PYRUVATE__CPD_479_L_ALPHA_ALANINE_38__Night)
   L-alanine (L-ALPHA-ALANINE) Night + 2-oxo-4-methylthiobutanoate (CPD-479) Night ⇌ L-methionine (MET) Night + PYRUVATE Night  (cytoplasm Night)

306. EC 2.1.1.13 (HOMOCYSMETB12-RXN) (HOMOCYSMETB12_RXN_Night)
   L-homocysteine (HOMO-CYS) Night + 5-methyl-tetrahydrofolate (5-METHYL-THF) Night ⇌ L-methionine (MET) Night + tetrahydrofolate (THF) Night  (cytoplasm Night)

307. EC 2.1.1.- (HOMOCYSTEINE-S-METHYLTRANSFERASE-RXN) (HOMOCYSTEINE_S_METHYLTRANSFERASE_RXN_Night)
   L-homocysteine (HOMO-CYS) Night + S-adenosyl-L-methionine (S-ADENOSYLMETHIONINE) Night ⇌ L-methionine (MET) Night + S-adenosyl-L-homocysteine (ADENOSYL-HOMO-CYS) Night + H+ (PROTON) Night  (cytoplasm Night)

308. EC 2.1.1.- (RXN-5763) (RXN_5763_Night)
   N-dimethylethanolamine (CPD-5602) Night + S-adenosyl-L-methionine (S-ADENOSYLMETHIONINE) Night ⇌ S-adenosyl-L-homocysteine (ADENOSYL-HOMO-CYS) Night + CHOLINE Night + H+ (PROTON) Night  (cytoplasm Night)

309. EC 2.1.1.141 (RXN-10768) (RXN_10768_Night)
   |Jasmonic-Acids| Night + S-adenosyl-L-methionine (S-ADENOSYLMETHIONINE) Night ⇌ |Methyl-Jasmonates| Night + S-adenosyl-L-homocysteine (ADENOSYL-HOMO-CYS) Night  (cytoplasm Night)

310. EC 2.1.1.104 (CAFFEOYL-COA-O-METHYLTRANSFERASE-RXN) (CAFFEOYL_COA_O_METHYLTRANSFERASE_RXN_Night)
   CAFFEOYL-COA Night + S-adenosyl-L-methionine (S-ADENOSYLMETHIONINE) Night ⇌ FERULOYL-COA Night + S-adenosyl-L-homocysteine (ADENOSYL-HOMO-CYS) Night + H+ (PROTON) Night  (cytoplasm Night)

311. EC 2.1.1.163 (RXN-11847) (RXN_11847_Night)
   demethylmenaquinol-7 (CPD-12117) Night + S-adenosyl-L-methionine (S-ADENOSYLMETHIONINE) Night ⇌ menaquinol-7 (CPD-12125) Night + S-adenosyl-L-homocysteine (ADENOSYL-HOMO-CYS) Night + H+ (PROTON) Night  (cytoplasm Night)

312. EC 2.1.1.68 (RXN-1104) (RXN_1104_Night)
   trans-caffeate (CPD-676) Night + S-adenosyl-L-methionine (S-ADENOSYLMETHIONINE) Night ⇌ S-adenosyl-L-homocysteine (ADENOSYL-HOMO-CYS) Night + ferulate (FERULIC-ACID) Night + H+ (PROTON) Night  (cytoplasm Night)

313. EC 3.3.1.1 (ADENOSYLHOMOCYSTEINASE-RXN) (ADENOSYLHOMOCYSTEINASE_RXN_Night)
   H2O (WATER) Night + S-adenosyl-L-homocysteine (ADENOSYL-HOMO-CYS) Night ⇌ L-homocysteine (HOMO-CYS) Night + ADENOSINE Night  (cytoplasm Night)

314. EC 3.2.2.7 (ADENOSINE-NUCLEOSIDASE-RXN) (ADENOSINE_NUCLEOSIDASE_RXN_Night)
   ADENOSINE Night + H2O (WATER) Night ⇌ RIBOSE Night + ADENINE Night  (cytoplasm Night)

315. EC 2.4.2.7 (ADENPRIBOSYLTRAN-RXN) (ADENPRIBOSYLTRAN_RXN_Night)
   5-phospho-alpha-D-ribose 1-diphosphate (PRPP) Night + ADENINE Night ⇌ AMP Night + diphosphate (PPI) Night  (cytoplasm Night)

316. EC 2.7.7.3 (PANTEPADENYLYLTRAN-RXN) (PANTEPADENYLYLTRAN_RXN_Night)
   4'-phosphopantetheine (PANTETHEINE-P) Night + ATP Night + H+ (PROTON) Night ⇌ DEPHOSPHO-COA Night + diphosphate (PPI) Night  (cytoplasm Night)

317. EC 2.7.1.24 (DEPHOSPHOCOAKIN-RXN) (DEPHOSPHOCOAKIN_RXN_Night)
   DEPHOSPHO-COA Night + ATP Night ⇌ coenzyme A (CO-A) Night + H+ (PROTON) Night + ADP Night  (cytoplasm Night)

318. EC 6.2.1.3 (ACYLCOASYN-RXN-CPD-7836/CO-A/ATP//TETRADECANOYL-COA/PPI/AMP.45.) (ACYLCOASYN_RXN_CPD_7836_CO_A_ATP__TETRADECANOYL_COA_PPI_AMP_45__Night)
   coenzyme A (CO-A) Night + myristate (CPD-7836) Night + ATP Night ⇌ myristoyl-CoA (TETRADECANOYL-COA) Night + AMP Night + diphosphate (PPI) Night  (cytoplasm Night)

319. EC 6.3.2.5 (P-PANTOCYSLIG-RXN) (P_PANTOCYSLIG_RXN_Night)
   L-cysteine (CYS) Night + D-4'-phosphopantothenate (4-P-PANTOTHENATE) Night + CTP Night ⇌ R-4'-phosphopantothenoyl-L-cysteine (R-4-PHOSPHOPANTOTHENOYL-L-CYSTEINE) Night + CMP Night + diphosphate (PPI) Night + H+ (PROTON) Night  (cytoplasm Night)

320. EC 2.7.1.- (CYTIDINEKIN-RXN) (CYTIDINEKIN_RXN_Night)
   GTP Night + CYTIDINE Night ⇌ GDP Night + H+ (PROTON) Night + CMP Night  (cytoplasm Night)

321. EC 3.1.3.5 (5-NUCLEOTID-RXN-CMP/WATER//CYTIDINE/Pi.23.) (_5_NUCLEOTID_RXN_CMP_WATER__CYTIDINE_Pi_23__Night)
   H2O (WATER) Night + CMP Night ⇌ phosphate (|Pi|) Night + CYTIDINE Night  (cytoplasm Night)

322. EC 3.5.4.5 (CYTIDEAM2-RXN) (CYTIDEAM2_RXN_Night)
   H2O (WATER) Night + CYTIDINE Night ⇌ AMMONIA Night + URIDINE Night  (cytoplasm Night)

323. EC 3.5.3.9 (ALLANTOATE-DEIMINASE-RXN) (ALLANTOATE_DEIMINASE_RXN_Night)
   ALLANTOATE Night + H2O (WATER) Night + H+ (PROTON) Night ⇌ S-ureidoglycine (CPD0-2298) Night + CO2 (CARBON-DIOXIDE) Night + AMMONIA Night  (cytoplasm Night)

324. EC 4.3.1.19 (THREDEHYD-RXN) (THREDEHYD_RXN_Night)
   L-threonine (THR) Night ⇌ 2-OXOBUTANOATE Night + AMMONIA Night + H+ (PROTON) Night  (cytoplasm Night)

325. EC 1.4.1.2 (GLUTAMATE-DEHYDROGENASE-RXN) (GLUTAMATE_DEHYDROGENASE_RXN_Night)
   H2O (WATER) Night + L-glutamate (GLT) Night + NAD+ (NAD) Night ⇌ NADH Night + 2 H+ (PROTON) Night + 2-oxoglutarate (2-KETOGLUTARATE) Night + AMMONIA Night  (cytoplasm Night)

326. EC 3.5.1.19 (NICOTINAMID-RXN) (NICOTINAMID_RXN_Night)
   nicotinamide (NIACINAMIDE) Night + H2O (WATER) Night ⇌ nicotinate (NIACINE) Night + AMMONIA Night + H+ (PROTON) Night  (cytoplasm Night)

327. EC 3.5.4.13 (DCTP-DEAM-RXN) (DCTP_DEAM_RXN_Night)
   H2O (WATER) Night + DCTP Night ⇌ DUTP Night + AMMONIA Night  (cytoplasm Night)

328. EC 3.5.4.6 (AMP-DEAMINASE-RXN) (AMP_DEAMINASE_RXN_Night)
   H2O (WATER) Night + AMP Night ⇌ IMP Night + AMMONIA Night  (cytoplasm Night)

329. EC 3.5.1.4 (RXNN-404) (RXNN_404_Night)
   H2O (WATER) Night + indole-3-acetamide (CPD-237) Night ⇌ indole-3-acetate (INDOLE_ACETATE_AUXIN) Night + H+ (PROTON) Night + AMMONIA Night  (cytoplasm Night)

330. EC 2.5.1.48 (METBALT-RXN) (METBALT_RXN_Night)
   2-OXOBUTANOATE Night + succinate (SUC) Night + AMMONIA Night + 2 H+ (PROTON) Night ⇌ O-SUCCINYL-L-HOMOSERINE Night + H2O (WATER) Night  (cytoplasm Night)

331. EC 2.5.1.48 (O-SUCCHOMOSERLYASE-RXN) (O_SUCCHOMOSERLYASE_RXN_Night)
   L-cysteine (CYS) Night + O-SUCCINYL-L-HOMOSERINE Night ⇌ L-CYSTATHIONINE Night + succinate (SUC) Night + H+ (PROTON) Night  (cytoplasm Night)

332. EC 2.5.1.- (CYSPH-RXN) (CYSPH_RXN_Night)
   L-cysteine (CYS) Night + O-PHOSPHO-L-HOMOSERINE Night ⇌ L-CYSTATHIONINE Night + phosphate (|Pi|) Night  (cytoplasm Night)

333. EC 4.4.1.8 (CYSTATHIONINE-BETA-LYASE-RXN) (CYSTATHIONINE_BETA_LYASE_RXN_Night)
   H2O (WATER) Night + L-CYSTATHIONINE Night ⇌ L-homocysteine (HOMO-CYS) Night + PYRUVATE Night + AMMONIA Night + H+ (PROTON) Night  (cytoplasm Night)

334. EC 6.3.4.16 (6.3.4.16-RXN) (EC_6_3_4_16_Night)
   H2O (WATER) Night + CO2 (CARBON-DIOXIDE) Night + AMMONIA Night + 2 ATP Night ⇌ carbamoyl-phosphate (CARBAMOYL-P) Night + phosphate (|Pi|) Night + 2 ADP Night + 2 H+ (PROTON) Night  (cytoplasm Night)

335. EC 2.1.3.3 (ORNCARBAMTRANSFER-RXN) (ORNCARBAMTRANSFER_RXN_Night)
   carbamoyl-phosphate (CARBAMOYL-P) Night + L-ORNITHINE Night ⇌ phosphate (|Pi|) Night + L-CITRULLINE Night + H+ (PROTON) Night  (cytoplasm Night)

336. EC 6.3.4.5 (ARGSUCCINSYN-RXN) (ARGSUCCINSYN_RXN_Night)
   L-CITRULLINE Night + L-ASPARTATE Night + ATP Night ⇌ L-ARGININO-SUCCINATE Night + AMP Night + diphosphate (PPI) Night + H+ (PROTON) Night  (cytoplasm Night)

337. EC 4.3.2.1 (ARGSUCCINLYA-RXN) (ARGSUCCINLYA_RXN_Night)
   L-ARGININO-SUCCINATE Night ⇌ fumarate (FUM) Night + L-arginine (ARG) Night  (cytoplasm Night)

338. EC 3.5.3.1 (ARGINASE-RXN) (ARGINASE_RXN_Night)
   H2O (WATER) Night + L-arginine (ARG) Night ⇌ L-ORNITHINE Night + UREA Night  (cytoplasm Night)

339. EC 4.1.1.17 (ORNDECARBOX-RXN) (ORNDECARBOX_RXN_Night)
   L-ORNITHINE Night + H+ (PROTON) Night ⇌ PUTRESCINE Night + CO2 (CARBON-DIOXIDE) Night  (cytoplasm Night)

340. EC 1.5.3.17 (RXN-12089) (RXN_12089_Night)
   H2O (WATER) Night + SPERMIDINE Night + oxygen (OXYGEN-MOLECULE) Night ⇌ 3-aminopropanal (CPD-6082) Night + PUTRESCINE Night + hydrogen peroxide (HYDROGEN-PEROXIDE) Night  (cytoplasm Night)

341. EC 1.5.3.16 (RXN-9015) (RXN_9015_Night)
   SPERMINE Night + H2O (WATER) Night + oxygen (OXYGEN-MOLECULE) Night ⇌ 3-aminopropanal (CPD-6082) Night + SPERMIDINE Night + hydrogen peroxide (HYDROGEN-PEROXIDE) Night  (cytoplasm Night)

342. EC 1.2.1.- (RXN-6382-CPD-6082/NAD/WATER//B-ALANINE/NADH/PROTON.42.) (RXN_6382_CPD_6082_NAD_WATER__B_ALANINE_NADH_PROTON_42__Night)
   H2O (WATER) Night + 3-aminopropanal (CPD-6082) Night + NAD+ (NAD) Night ⇌ NADH Night + 2 H+ (PROTON) Night + beta-alanine (B-ALANINE) Night  (cytoplasm Night)

343. EC 6.3.2.1 (PANTOATE-BETA-ALANINE-LIG-RXN) (PANTOATE_BETA_ALANINE_LIG_RXN_Night)
   (R)-pantoate (L-PANTOATE) Night + beta-alanine (B-ALANINE) Night + ATP Night ⇌ (R)-pantothenate (PANTOTHENATE) Night + AMP Night + diphosphate (PPI) Night + H+ (PROTON) Night  (cytoplasm Night)

344. EC 2.7.1.33 (PANTOTHENATE-KIN-RXN) (PANTOTHENATE_KIN_RXN_Night)
   (R)-pantothenate (PANTOTHENATE) Night + ATP Night ⇌ D-4'-phosphopantothenate (4-P-PANTOTHENATE) Night + ADP Night + H+ (PROTON) Night  (cytoplasm Night)

345. EC 1.2.3.1 (ALDEHYDE-OXIDASE-RXN-METHYL-GLYOXAL/OXYGEN-MOLECULE/WATER//PYRUVATE/HYDROGEN-PEROXIDE/PROTON.72.) (ALDEHYDE_OXIDASE_RXN_METHYL_GLYOXAL_OXYGEN_MOLECULE_WATER__PYRUVATE_HYDROGEN_PEROXIDE_PROTON_72__Night)
   methylglyoxal (METHYL-GLYOXAL) Night + oxygen (OXYGEN-MOLECULE) Night + H2O (WATER) Night ⇌ PYRUVATE Night + H+ (PROTON) Night + hydrogen peroxide (HYDROGEN-PEROXIDE) Night  (cytoplasm Night)

346. EC 1.7.3.3 (URATE-OXIDASE-RXN) (URATE_OXIDASE_RXN_Night)
   URATE Night + H2O (WATER) Night + oxygen (OXYGEN-MOLECULE) Night ⇌ 5-HYDROXYISOURATE Night + hydrogen peroxide (HYDROGEN-PEROXIDE) Night  (cytoplasm Night)

347. EC 1.3.3.6 (RXN-11026-CPD-10267/OXYGEN-MOLECULE//T2-DECENOYL-COA/HYDROGEN-PEROXIDE.61.) (RXN_11026_CPD_10267_OXYGEN_MOLECULE__T2_DECENOYL_COA_HYDROGEN_PEROXIDE_61__Night)
   decanoyl-CoA (CPD-10267) Night + oxygen (OXYGEN-MOLECULE) Night ⇌ trans-delta2-decenoyl-CoA (T2-DECENOYL-COA) Night + hydrogen peroxide (HYDROGEN-PEROXIDE) Night  (cytoplasm Night)

348. EC 1.3.3.6 (RXN-11026-LAUROYLCOA-CPD/OXYGEN-MOLECULE//CPD-7222/HYDROGEN-PEROXIDE.59.) (RXN_11026_LAUROYLCOA_CPD_OXYGEN_MOLECULE__CPD_7222_HYDROGEN_PEROXIDE_59__Night)
   lauroyl-CoA (LAUROYLCOA-CPD) Night + oxygen (OXYGEN-MOLECULE) Night ⇌ 2-trans-dodecenoyl-CoA (CPD-7222) Night + hydrogen peroxide (HYDROGEN-PEROXIDE) Night  (cytoplasm Night)

349. EC 1.3.1.38 (TRANSENOYLCOARED-RXN-LAUROYLCOA-CPD/NADP//CPD-7222/NADPH/PROTON.43.) (TRANSENOYLCOARED_RXN_LAUROYLCOA_CPD_NADP__CPD_7222_NADPH_PROTON_43__Night)
   NADP+ (NADP) Night + lauroyl-CoA (LAUROYLCOA-CPD) Night ⇌ NADPH Night + 2-trans-dodecenoyl-CoA (CPD-7222) Night + H+ (PROTON) Night  (cytoplasm Night)

350. EC 1.1.1.219 (RXN-7784) (RXN_7784_Night)
   NADPH Night + dihydromyricetin (CPD-7087) Night + 2 H+ (PROTON) Night ⇌ NADP+ (NADP) Night + leucodelphinidin (CPD-7088) Night  (cytoplasm Night)

351. EC 1.1.1.51 (1.1.1.51-RXN-TESTOSTERONE/NADP//ANDROST4ENE/NADPH/PROTON.44.) (_1_1_1_51_RXN_TESTOSTERONE_NADP__ANDROST4ENE_NADPH_PROTON_44__Night)
   TESTOSTERONE Night + NADP+ (NADP) Night ⇌ androst-4-en-3,17-dione (ANDROST4ENE) Night + NADPH Night + H+ (PROTON) Night  (cytoplasm Night)

352. EC 1.1.1.51 (1.1.1.51-RXN) (EC_1_1_1_51_Night)
   NAD-P-OR-NOP Night + TESTOSTERONE Night ⇌ NADH-P-OR-NOP Night + androst-4-en-3,17-dione (ANDROST4ENE) Night + H+ (PROTON) Night  (cytoplasm Night)

353. EC 1.1.1.51 (1.1.1.51-RXN-TESTOSTERONE/NAD//ANDROST4ENE/NADH/PROTON.42.) (_1_1_1_51_RXN_TESTOSTERONE_NAD__ANDROST4ENE_NADH_PROTON_42__Night)
   TESTOSTERONE Night + NAD+ (NAD) Night ⇌ androst-4-en-3,17-dione (ANDROST4ENE) Night + NADH Night + H+ (PROTON) Night  (cytoplasm Night)

354. RXN-8389-mod (RXN_8389_mod_Night)
   |Palmitoyl-ACPs| Night + NADH Night + oxygen (OXYGEN-MOLECULE) Night + H+ (PROTON) Night ⇌ |Palmitoleoyl-ACPs| Night + 2 H2O (WATER) Night + NAD+ (NAD) Night  (cytoplasm Night)

355. EC 1.14.21.6 (1.14.21.6-RXN-CPD-4186/NADH/OXYGEN-MOLECULE/PROTON//CPD-4187/NAD/WATER.57.) (_1_14_21_6_RXN_CPD_4186_NADH_OXYGEN_MOLECULE_PROTON__CPD_4187_NAD_WATER_57__Night)
   lathosterol (CPD-4186) Night + NADH Night + oxygen (OXYGEN-MOLECULE) Night + H+ (PROTON) Night ⇌ 7-dehydrocholesterol (CPD-4187) Night + 2 H2O (WATER) Night + NAD+ (NAD) Night  (cytoplasm Night)

356. EC 1.14.21.6 (1.14.21.6-RXN-CPD-4186/NADPH/OXYGEN-MOLECULE/PROTON//CPD-4187/NADP/WATER.59.) (_1_14_21_6_RXN_CPD_4186_NADPH_OXYGEN_MOLECULE_PROTON__CPD_4187_NADP_WATER_59__Night)
   NADPH Night + lathosterol (CPD-4186) Night + oxygen (OXYGEN-MOLECULE) Night + H+ (PROTON) Night ⇌ 7-dehydrocholesterol (CPD-4187) Night + 2 H2O (WATER) Night + NADP+ (NADP) Night  (cytoplasm Night)

357. EC 1.14.21.6 (1.14.21.6-RXN) (EC_1_14_21_6_Night)
   lathosterol (CPD-4186) Night + oxygen (OXYGEN-MOLECULE) Night + H+ (PROTON) Night + NADH-P-OR-NOP Night ⇌ 7-dehydrocholesterol (CPD-4187) Night + 2 H2O (WATER) Night + NAD-P-OR-NOP Night  (cytoplasm Night)

358. EC 1.14.13.72 (RXN-13188) (RXN_13188_Night)
   4,4-dimethyl-5alpha-cholest-7-en-3beta-ol (44-DIMETHYL-5ALPHA-CHOLEST-7-EN-3BET) Night + 3 oxygen (OXYGEN-MOLECULE) Night + 2 H+ (PROTON) Night + 3 NADH-P-OR-NOP Night ⇌ 3beta-hydroxy-4beta-methyl-5alpha-cholest-7-ene-4alpha-carboxylate (CPD-5846) Night + 4 H2O (WATER) Night + 3 NAD-P-OR-NOP Night  (cytoplasm Night)

359. EC 1.1.1.170 (1.1.1.170-RXN) (EC_1_1_1_170_Night)
   NAD-P-OR-NOP Night + 3beta-hydroxy-4beta-methyl-5alpha-cholest-7-ene-4alpha-carboxylate (CPD-5846) Night ⇌ 4alpha-methyl-5alpha-cholest-7-en-3-one (4-ALPHA-METHYL-5-ALPHA-CHOLEST-7-EN-3-ON) Night + NADH-P-OR-NOP Night + CO2 (CARBON-DIOXIDE) Night  (cytoplasm Night)

360. EC 1.1.1.282 (RXN-7968) (RXN_7968_Night)
   3-dehydroshikimate (3-DEHYDRO-SHIKIMATE) Night + NADH-P-OR-NOP Night + H+ (PROTON) Night ⇌ NAD-P-OR-NOP Night + SHIKIMATE Night  (cytoplasm Night)

361. EC 1.1.1.- (6PGLUCONDEHYDROG-RXN) (_6PGLUCONDEHYDROG_RXN_Night)
   6-phospho D-gluconate (CPD-2961) Night + NAD-P-OR-NOP Night ⇌ D-ribulose 5-phosphate (RIBULOSE-5P) Night + CO2 (CARBON-DIOXIDE) Night + NADH-P-OR-NOP Night  (cytoplasm Night)

362. EC 1.14.13.90 (RXN-13193) (RXN_13193_Night)
   zeaxanthin (CPD1F-130) Night + 2 oxygen (OXYGEN-MOLECULE) Night + 2 H+ (PROTON) Night + 2 NADH-P-OR-NOP Night ⇌ 2 H2O (WATER) Night + 2 NAD-P-OR-NOP Night + violaxanthin (CPD1F-133) Night  (cytoplasm Night)

363. EC 1.1.1.94 (GLYC3PDEHYDROGBIOSYN-RXN) (GLYC3PDEHYDROGBIOSYN_RXN_Night)
   dihydroxyacetone phosphate (DIHYDROXY-ACETONE-PHOSPHATE) Night + NADH-P-OR-NOP Night + H+ (PROTON) Night ⇌ NAD-P-OR-NOP Night + sn-glycerol-3-phosphate (GLYCEROL-3P) Night  (cytoplasm Night)

364. EC 2.3.1.15 (Glycerol3POAcyltransferase-mod) (Glycerol3POAcyltransferase_mod_Night)
   |Oleoyl-ACPs| Night + sn-glycerol-3-phosphate (GLYCEROL-3P) Night ⇌ ACP Night + ACYL-SN-GLYCEROL-3P Night  (cytoplasm Night)

365. EC 3.1.2.14 (3.1.2.14-RXN-mod) (_3_1_2_14_RXN_mod_Night)
   H2O (WATER) Night + |Oleoyl-ACPs| Night ⇌ oleate (OLEATE-CPD) Night + ACP Night + H+ (PROTON) Night  (cytoplasm Night)

366. EC 2.3.1.39 (MALONYL-COA-ACP-TRANSACYL-RXN) (MALONYL_COA_ACP_TRANSACYL_RXN_Night)
   ACP Night + H+ (PROTON) Night + MALONYL-COA Night ⇌ MALONYL-ACP Night + coenzyme A (CO-A) Night  (cytoplasm Night)

367. EC 6.2.1.12 (RXN-1126) (RXN_1126_Night)
   trans-caffeate (CPD-676) Night + coenzyme A (CO-A) Night + ATP Night ⇌ CAFFEOYL-COA Night + diphosphate (PPI) Night + AMP Night  (cytoplasm Night)

368. EC 2.3.1.- (RXN-7997) (RXN_7997_Night)
   pelargonidin-3-O-beta-D-glucoside (PELARGONIDIN-3-GLUCOSIDE-CMPD) Night + CAFFEOYL-COA Night ⇌ pelargonidin 3-O-beta-D-caffeoylglucoside (CPD-7383) Night + coenzyme A (CO-A) Night  (cytoplasm Night)

369. EC 2.3.1.- (RXN-7577) (RXN_7577_Night)
   4-coumaroyl-CoA (P-COUMAROYL-COA) Night + 3 MALONYL-COA Night + H2O (WATER) Night + 2 H+ (PROTON) Night ⇌ p-coumaroyltriacetate (CPD-6954) Night + 4 coenzyme A (CO-A) Night + 3 CO2 (CARBON-DIOXIDE) Night  (cytoplasm Night)

370. EC 1.2.1.27 (RXN-11213) (RXN_11213_Night)
   (S)-methylmalonate-semialdehyde (CH3-MALONATE-S-ALD) Night + H2O (WATER) Night + coenzyme A (CO-A) Night + NAD+ (NAD) Night ⇌ bicarbonate (HCO3) Night + propanoyl-CoA (PROPIONYL-COA) Night + NADH Night + H+ (PROTON) Night  (cytoplasm Night)

371. EC 1.2.1.27 (RXN-11212) (RXN_11212_Night)
   H2O (WATER) Night + coenzyme A (CO-A) Night + (S)-methylmalonate-semialdehyde (CH3-MALONATE-S-ALD) Night + NAD+ (NAD) Night ⇌ NADH Night + bicarbonate (HCO3) Night + H+ (PROTON) Night + propanoyl-CoA (PROPIONYL-COA) Night  (cytoplasm Night)

372. EC 1.2.1.27 (1.2.1.27-RXN-CH3-MALONATE-S-ALD/CO-A/NAD/WATER//PROPIONYL-COA/HCO3/NADH/PROTON.66.) (_1_2_1_27_RXN_CH3_MALONATE_S_ALD_CO_A_NAD_WATER__PROPIONYL_COA_HCO3_NADH_PROTON_66__Night)
   H2O (WATER) Night + coenzyme A (CO-A) Night + (S)-methylmalonate-semialdehyde (CH3-MALONATE-S-ALD) Night + NAD+ (NAD) Night ⇌ NADH Night + bicarbonate (HCO3) Night + H+ (PROTON) Night + propanoyl-CoA (PROPIONYL-COA) Night  (cytoplasm Night)

373. EC 4.2.1.1 (RXN0-5224) (RXN0_5224_Night)
   H2O (WATER) Night + CO2 (CARBON-DIOXIDE) Night ⇌ bicarbonate (HCO3) Night + H+ (PROTON) Night  (cytoplasm Night)

374. EC 6.3.5.5 (CARBPSYN-RXN) (CARBPSYN_RXN_Night)
   H2O (WATER) Night + L-glutamine (GLN) Night + bicarbonate (HCO3) Night + 2 ATP Night ⇌ carbamoyl-phosphate (CARBAMOYL-P) Night + phosphate (|Pi|) Night + L-glutamate (GLT) Night + 2 ADP Night + 2 H+ (PROTON) Night  (cytoplasm Night)

375. EC 2.1.3.3 (RXN-13482) (RXN_13482_Night)
   carbamoyl-phosphate (CARBAMOYL-P) Night + L-ORNITHINE Night ⇌ phosphate (|Pi|) Night + L-CITRULLINE Night + H+ (PROTON) Night  (cytoplasm Night)

376. EC 4.1.1.21 (AIRCARBOXY-RXN) (AIRCARBOXY_RXN_Night)
   CO2 (CARBON-DIOXIDE) Night + 5-amino-1-(5-phospho-D-ribosyl)imidazole (5-PHOSPHORIBOSYL-5-AMINOIMIDAZOLE) Night ⇌ 5-amino-1-(5-phospho-D-ribosyl)imidazole-4-carboxylate (PHOSPHORIBOSYL-CARBOXY-AMINOIMIDAZOLE) Night + 2 H+ (PROTON) Night  (cytoplasm Night)